Inorganic Ion Transport and Metabolism in Liberibacter crescens BT-1
Subsystem of KBase model GCF_000325745.1, a genome-scale metabolic model of Liberibacter crescens BT-1. It holds 4 reactions and 6 genes.
The model file names no subsystems; reactions are grouped by the subsystem or pathway that their identifiers have in BiGG, VMH, KEGG or MetaCyc, so a group may be only a fragment of its pathway.

1. phosphate-transporting ATPase (rxn05145_c0), EC 3.6.3.27, 3.A.1.7.-, 7.3.2.1
   H2O [cytosol] + ATP [cytosol] + Phosphate [extracellular space] ⇌ ADP [cytosol] + 2 Phosphate [cytosol] + H+ [cytosol]
   Genes: B488_RS06145 and B488_RS06140 and B488_RS06150 and B488_RS06135

2. zinc transport via ABC system (rxn05150_c0), EC 3.A.1.15.-, 7.2.2.s
   H2O [cytosol] + ATP [cytosol] + Zn2+ [extracellular space] → ADP [cytosol] + Phosphate [cytosol] + Zn2+ [cytosol] + H+ [cytosol]
   Genes: B488_RS03815 and B488_RS03810

3. ATP phosphohydrolase (ferric-ion-transporting) (rxn05195_c0), EC 3.6.3.30, 7.2.2.e
   H2O [cytosol] + ATP [cytosol] + fe3 [extracellular space] → ADP [cytosol] + Phosphate [cytosol] + H+ [cytosol] + fe3 [cytosol]

4. Hydrogen sulfide oxidation (rxn08688_c0)
   Sulfate + H+ → 2 O2 + H2S  (cytosol)